filtered-Reactions.tbl (DriesClose/Validation-PaRMMoSaHN): methylaspartate cycle
Organism: an organism or community that the file does not name
24 reactions and 8 genes.

- H2O + NAD + L-Glutamate ⇌ H+ + NH3 + NADH + 2-Oxoglutarate in the cytosol. L-Glutamate:NAD+ oxidoreductase (deaminating) (EC 1.4.1.2), encoded by BPNJPA_06785.
- H2O + Acetyl-CoA + Oxaloacetate → H+ + CoA + Citrate in the cytosol. acetyl-CoA:oxaloacetate C-acetyltransferase (thioester-hydrolysing) (EC 2.3.3.3, 2.3.3.16, 2.3.3.1, 4.1.3.7), encoded by BPNJPA_09110.
- Citrate ⇌ Isocitrate in the cytosol. citrate hydroxymutase (EC 4.2.1.3, 4.2.1.4), encoded by BPNJPA_03405 or BPNJPA_05040.
- NADP + Isocitrate → CO2 + 2-Oxoglutarate + NADPH in the cytosol. Isocitrate:NADP+ oxidoreductase (decarboxylating) (EC 1.1.1.42), encoded by BPNJPA_09100.
- NADP + Isocitrate ⇌ H+ + NADPH + Oxalosuccinate in the cytosol. Isocitrate:NADP+ oxidoreductase (decarboxylating) (EC 1.1.1.42), encoded by BPNJPA_09100.
- H+ + Oxalosuccinate → CO2 + 2-Oxoglutarate in the cytosol. oxalosuccinate carboxy-lyase (2-oxoglutarate-forming) (EC 1.1.1.42), encoded by BPNJPA_09100.
- NADP + D-threo-Isocitric acid ⇌ H+ + NADPH + Oxalosuccinate in the cytosol. Isocitrate:NADP+ oxidoreductase (EC 1.1.1.42), encoded by BPNJPA_09100.
- NADP + D-erythro-Isocitric acid ⇌ H+ + NADPH + Oxalosuccinate in the cytosol. Isocitrate:NADP+ oxidoreductase (EC 1.1.1.42), encoded by BPNJPA_09100.
- Isocitrate ⇌ H2O + cis-Aconitate in the cytosol. isocitrate hydro-lyase (cis-aconitate-forming) (EC 4.2.1.3, 4.2.1.4), encoded by BPNJPA_03405 or BPNJPA_05040.
- Citrate ⇌ H2O + cis-Aconitate in the cytosol. citrate hydro-lyase (cis-aconitate-forming) (EC 4.2.1.3, 4.2.1.4), encoded by BPNJPA_03405 or BPNJPA_05040.
- D-threo-Isocitric acid ⇌ H2O + cis-Aconitate in the cytosol. isocitrate hydro-lyase (cis-aconitate-forming) (EC 4.2.1.3, 4.2.1.4), encoded by BPNJPA_03405 or BPNJPA_05040.
- D-erythro-Isocitric acid ⇌ H2O + cis-Aconitate in the cytosol. isocitrate hydro-lyase (cis-aconitate-forming) (EC 4.2.1.3, 4.2.1.4), encoded by BPNJPA_03405 or BPNJPA_05040.
- Citrate ⇌ D-threo-Isocitric acid in the cytosol. citrate hydroxymutase (EC 4.2.1.3, 4.2.1.4), encoded by BPNJPA_03405 or BPNJPA_05040.
- NADP + D-threo-Isocitric acid → CO2 + 2-Oxoglutarate + NADPH in the cytosol. Isocitrate:NADP+ oxidoreductase (decarboxylating) (EC 1.1.1.42), encoded by BPNJPA_09100.
- Citrate ⇌ D-erythro-Isocitric acid in the cytosol. citrate hydroxymutase (EC 4.2.1.3, 4.2.1.4), encoded by BPNJPA_03405 or BPNJPA_05040.
- NADP + D-erythro-Isocitric acid → CO2 + 2-Oxoglutarate + NADPH in the cytosol. Isocitrate:NADP+ oxidoreductase (decarboxylating) (EC 1.1.1.42), encoded by BPNJPA_09100.
- ATP + H2CO3 + Propionyl-CoA → H+ + ADP + Phosphate + D-methylmalonyl-CoA in the cytosol. Propanoyl-CoA:carbon-dioxide ligase (ADP-forming) (EC 6.4.1.3), encoded by BPNJPA_07110.
- 4 H+ + ATP + H2CO3 + Butyryl-CoA → ADP + Phosphate + Ethylmalonyl-CoA in the cytosol. butanoyl-CoA:carbon-dioxide ligase (ADP-forming) (EC 6.4.1.3), encoded by BPNJPA_07110.
- Fumarate + Menaquinol 8 → Succinate + Menaquinone 8 in the cytosol. fumarate reductase (EC 1.3.5.1), encoded by BPNJPA_15105 or BPNJPA_15110.
- Succinate + Ubiquinone-8 → Fumarate + Ubiquinol-8 in the cytosol. fumarate reductase complex (i.e. FRD, involved in anaerobic respiration, repressed in aerobic respiration) (EC 1.3.5.1), encoded by BPNJPA_15105 or BPNJPA_15110.
- Fumarate + 2-Demethylmenaquinol 8 → Succinate + 2-Demethylmenaquinone 8 in the cytosol. fumarate reductase (EC 1.3.5.1), encoded by BPNJPA_15105 or BPNJPA_15110.
- Succinate + Ubiquinone-6 → Fumarate + Ubiquinol-6 in the cytosol. Succinic dehydrogenase (EC 1.3.5.1), encoded by BPNJPA_15105 or BPNJPA_15110.
- Fumarate [cytosol] + mql7 [extracellular space] ⇌ Succinate [cytosol] + Menaquinone 7 [extracellular space]. succinate dehydrogenase (menaquinol 7:0 proton) (EC 1.3.5.1), encoded by BPNJPA_15105 or BPNJPA_15110.
- Fumarate [cytosol] + methymenaquinol 7 [extracellular space] → Succinate [cytosol] + methylmenaquinone 7 [extracellular space]. succinate dehydrogenase (methylmenaquinol 7: 0proton) (EC 1.3.5.1), encoded by BPNJPA_15105 or BPNJPA_15110.

Genes: BPNJPA_06785, BPNJPA_09100, BPNJPA_09110, BPNJPA_03405, BPNJPA_05040, BPNJPA_07110, BPNJPA_15105, BPNJPA_15110